Path2Models BMID000000140678: Reactions with no subsystem (part 6 of 6)
Organism: Brevibacillus brevis (strain 47 / JCM 6285 / NBRC 100599)
763 reactions and 588 genes.

631. MNXR55347_i, EC 6.2.1.3
   diphosphate(3-) + AMP + α-linolenoyl-CoA <-> CoA + ATP + alpha-linolenate  (intracellular)
   Genes: MetaCyc_GHYS_2160_MONOMER or MetaCyc_GHYS_2983_MONOMER or MetaCyc_GHYS_1711_MONOMER or MetaCyc_GHYS_1780_MONOMER or MetaCyc_GHYS_2221_MONOMER or MetaCyc_GHYS_2655_MONOMER or MetaCyc_GHYS_3255_MONOMER

632. MNXR62670_i, EC 6.2.1.3
   2 H(+) + 3-oxocholest-4-en-26-oate + CoA + ATP <-> diphosphate(3-) + AMP + 3-oxocholest-4-en-26-oyl-CoA  (intracellular)
   Genes: MetaCyc_GHYS_2160_MONOMER or MetaCyc_GHYS_2983_MONOMER or MetaCyc_GHYS_1711_MONOMER or MetaCyc_GHYS_1780_MONOMER or MetaCyc_GHYS_2221_MONOMER or MetaCyc_GHYS_2655_MONOMER or MetaCyc_GHYS_3255_MONOMER

633. MNXR62726_i, EC 6.2.1.3
   diphosphate(3-) + AMP + eicosapentaenoyl-CoA <-> CoA + all-cis-5,8,11,14,17-icosapentaenoate + ATP  (intracellular)
   Genes: MetaCyc_GHYS_2160_MONOMER or MetaCyc_GHYS_2983_MONOMER or MetaCyc_GHYS_1711_MONOMER or MetaCyc_GHYS_1780_MONOMER or MetaCyc_GHYS_2221_MONOMER or MetaCyc_GHYS_2655_MONOMER or MetaCyc_GHYS_3255_MONOMER

634. MNXR1994_i, EC 6.2.1.3
   caprate + CoA + ATP <-> diphosphate(3-) + AMP + decanoyl-CoA  (intracellular)
   Genes: MetaCyc_GHYS_2160_MONOMER or MetaCyc_GHYS_2983_MONOMER

635. RXN66-484
   pristanate + CoA + ATP <-> pristanoyl-CoA + diphosphate(3-) + AMP  (intracellular)
   Genes: MetaCyc_GHYS_2160_MONOMER or MetaCyc_GHYS_2983_MONOMER

636. MNXR55353_i, EC 6.2.1.3
   diphosphate(3-) + (Z)-15-tetracosenoyl-CoA + AMP <-> CoA + ATP + nervonate  (intracellular)
   Genes: MetaCyc_GHYS_2160_MONOMER or MetaCyc_GHYS_2983_MONOMER or MetaCyc_GHYS_1711_MONOMER or MetaCyc_GHYS_1780_MONOMER or MetaCyc_GHYS_2221_MONOMER or MetaCyc_GHYS_2655_MONOMER or MetaCyc_GHYS_3255_MONOMER

637. MNXR24114_i, EC 2.7.7.63
   H(+) + an apo glycine-cleavage complex H protein + lipoate + ATP <-> diphosphate(3-) + AMP + a [glycine-cleavage complex H protein] N6-lipoyl-L-lysine  (intracellular)
   Genes: MetaCyc_GHYS_2425_MONOMER or MetaCyc_GHYS_4825_MONOMER

638. MNXR62758_i, EC 2.7.7.63
   AMP + a [glycine-cleavage complex H protein] N6-lipoyl-L-lysine <-> an apo glycine-cleavage complex H protein + lipoyl-AMP(1-)  (intracellular)
   Genes: MetaCyc_GHYS_2425_MONOMER or MetaCyc_GHYS_4825_MONOMER

639. MNXR63595_i, EC 2.7.7.63
   AMP + a [lipoyl-carrier protein] N6-lipoyl-L-lysine <-> lipoyl-AMP(1-) + lipoylprotein  (intracellular)
   Genes: MetaCyc_GHYS_2425_MONOMER or MetaCyc_GHYS_4825_MONOMER

640. MNXR62751_i, EC 3.5.1.-
   H2O + a [lipoyl-carrier protein] N6-lipoyl-L-lysine <-> lipoate + lipoylprotein  (intracellular)

641. MNXR62752_i, EC 2.3.1.200
   a [lipoyl-carrier protein] N6-lipoyl-L-lysine + glycine cleavage system lipoyl carrier <-> a [glycine-cleavage complex H protein] N6-lipoyl-L-lysine + lipoylprotein  (intracellular)

642. MNXR20389_i, EC 1.4.4.2
   glycine + a [glycine-cleavage complex H protein] N6-lipoyl-L-lysine <-> a [glycine-cleavage complex H protein] N6-aminomethyldihydrolipoyl-L-lysine + CO(2)  (intracellular)
   Genes: MetaCyc_GHYS_2422_MONOMER or MetaCyc_GHYS_2423_MONOMER or MetaCyc_GHYS_5937_MONOMER or MetaCyc_GHYS_5938_MONOMER

643. MNXR64061_i, EC 6.4.1.3
   H(+) + 2-carboxyl-cerotoyl-CoA <-> hexacosanoyl-CoA + CO(2)  (intracellular)
   Genes: MetaCyc_GHYS_2818_MONOMER or MetaCyc_GHYS_3986_MONOMER

644. MNXR62047_i, EC 2.3.1.74
   3 H(+) + 4-coumaroyl-CoA + 3 malonyl-CoA <-> 4 CoA + 2',4,4',6'-tetrahydroxychalcone + 3 CO(2)  (intracellular)
   Genes: MetaCyc_GHYS_3796_MONOMER

645. R03758, EC 1.1.1.103
   2 H(+) + L-2-amino-3-oxobutanoate <-> ammonioacetone + CO(2)  (intracellular)

646. MNXR63796_i, EC 2.3.1.41
   H(+) + a dodecanoyl-[acp] + malonyl-CoA <-> CoA + CO(2) + a 3-oxo-myristoyl-[acp]  (intracellular)
   Genes: MetaCyc_GHYS_1940_MONOMER or MetaCyc_GHYS_3754_MONOMER or MetaCyc_GHYS_4533_MONOMER

647. CTP:N-acylneuraminate cytidylyltransferase, EC 2.7.7.43
   diphosphate(3-) + CMP-N-acyl-beta-neuraminate <-> N-acylneuraminate + CTP(3-)  (intracellular)
   Genes: MetaCyc_GHYS_5496_MONOMER

648. MNXR63932_i, EC 2.7.7.41
   H(+) + a 1,2-diacylglycerol-3-phosphate + CTP(3-) <-> diphosphate(3-) + a CDP-2,3,4-saturated-diacylglycerol  (intracellular)
   Genes: MetaCyc_GHYS_3574_MONOMER

649. MNXR64146_i, EC 6.2.1.-
   diphosphate(3-) + AMP + a (R)-2-hydroxy straight chain 2,3,4-saturated fatty acyl CoA <-> CoA + ATP + a (R)-2-hydroxy straight chain 2,3,4-saturated fatty acid  (intracellular)

650. MNXR20176_i, EC 6.3.4.15
   a biotinylated [BCCP monomer] + diphosphate(3-) + AMP <-> a [biotin-carboxyl-carrier protein monomer] + ATP + biotin  (intracellular)
   Genes: MetaCyc_GHYS_2626_MONOMER

651. MNXR63860_i, EC 2.7.7.77
   H(+) + MoO2-molybdopterin cofactor + GTP <-> diphosphate(3-) + Mo(VI)-molybdopterin guanine dinucleotide  (intracellular)
   Genes: MetaCyc_GHYS_1245_MONOMER or MetaCyc_GHYS_1251_MONOMER

652. MNXR63945_i, EC 3.1.7.2
   H(+) + diphosphate(3-) + GTP <-> H(+) + guanosine 3'-diphosphate 5'-triphosphate + H2O  (intracellular)
   Genes: MetaCyc_GHYS_1995_MONOMER

653. diphosphate phosphohydrolase, EC 3.6.1.1
   H(+) + 2 phosphate <-> diphosphate(3-) + H2O  (intracellular)
   Genes: MetaCyc_GHYS_4080_MONOMER or MetaCyc_GHYS_5732_MONOMER

654. MNXR24306_i, EC 3.1.26.12
   a polycistronic tRNA precursor <-> a polycistronic tRNA precursor + a tRNA precursor with a 5' extension and a long 3' trailer  (intracellular)
   Genes: MetaCyc_GHYS_127_MONOMER or MetaCyc_GHYS_521_MONOMER or MetaCyc_GHYS_1957_MONOMER

655. ATP:nucleoside-diphosphate phosphotransferase, EC 2.7.4.6
   H(+) + ATP + ribonucleoside diphosphate <-> ribonucleoside triphosphate + ADP  (intracellular)
   Genes: MetaCyc_GHYS_2593_MONOMER

656. MNXR38007_i, EC 2.3.1.51
   1-palmitoyl-sn-glycerol 3-phosphate + a palmitoyl-[acp] <-> dipalmitoyl phosphatidate + holo-[acyl-carrier protein]  (intracellular)
   Genes: MetaCyc_GHYS_2566_MONOMER

657. MNXR37108_i, EC 6.3.2.17
   a tetrahydrofolate-glutamate + ATP + L-glutamate <-> a tetrahydrofolate-glutamate + ADP + phosphate  (intracellular)
   Genes: MetaCyc_GHYS_1938_MONOMER

658. O3-Acetyl-L-serine acetate-lyase (adding hydrogen sulfide), EC 2.5.1.47
   2 H(+) + acetate + L-selenocysteine zwitterion <-> H(+) + O-acetyl-L-serine zwitterion + hydrogen selenide  (intracellular)
   Genes: MetaCyc_GHYS_215_MONOMER or MetaCyc_GHYS_1834_MONOMER or MetaCyc_GHYS_4946_MONOMER

659. MNXR23192_i
   H(+) + HSO(3)(-) <-> HSO(3)(-)  (intracellular)

660. MNXR37935_i, EC 6.3.2.17
   a 5,10-methylene-tetrahydrofolate + ATP + L-glutamate <-> a 5,10-methylene-tetrahydrofolate + ADP + phosphate  (intracellular)
   Genes: MetaCyc_GHYS_1938_MONOMER

661. MNXR37110_i, EC 6.3.2.17
   ATP + an N10-formyl-tetrahydrofolate + L-glutamate <-> ADP + an N10-formyl-tetrahydrofolate + phosphate  (intracellular)
   Genes: MetaCyc_GHYS_1938_MONOMER

662. MNXR22956_i, EC 4.2.1.17
   a cis-2-enoyl-CoA + H2O <-> a (3R)-3-hydroxyacyl-CoA  (intracellular)
   Genes: MetaCyc_GHYS_2982_MONOMER or MetaCyc_GHYS_1782_MONOMER or MetaCyc_GHYS_5161_MONOMER or MetaCyc_GHYS_5162_MONOMER or MetaCyc_GHYS_5164_MONOMER

663. MNXR20332_i, EC 5.3.3.8
   a cis-3-enoyl-CoA <-> a trans-2-enoyl-CoA  (intracellular)
   Genes: MetaCyc_GHYS_5160_MONOMER

664. MNXR22800_i
   2 a biotinylated [BCCP monomer] <-> a biotinylated [BCCP dimer]  (intracellular)

665. MNXR62024_i, EC 1.3.8.-
   H(+) + isobutyryl-CoA + FAD <-> H(+) + FADH2 + methylacrylyl-CoA  (intracellular)
   Genes: MetaCyc_GHYS_5670_MONOMER

666. MNXR62029_i, EC 4.2.1.17
   H2O + methylacrylyl-CoA <-> 3-hydroxy-2-methylpropanoyl-CoA(4-)  (intracellular)
   Genes: MetaCyc_GHYS_2982_MONOMER or MetaCyc_GHYS_1782_MONOMER or MetaCyc_GHYS_5161_MONOMER or MetaCyc_GHYS_5162_MONOMER or MetaCyc_GHYS_5164_MONOMER

667. 3-Hydroxy-2-methylpropanoyl-CoA hydrolase, EC 3.1.2.4
   H(+) + CoA + 3-hydroxy-2-isobutyrate <-> 3-hydroxy-2-methylpropanoyl-CoA(4-) + H2O  (intracellular)
   Genes: MetaCyc_GHYS_5162_MONOMER

668. UDP-N-acetyl-D-mannosamine:N-acetyl-beta-D-glucosaminyldiphosphoundecaprenol beta-1,4-N-acetylmannosaminyltransferase, EC 2.4.1.187
   H(+) + UDP + N-acetyl-beta-D-mannosaminyl-(1->4)-N-acetyl-D-glucosaminyl undecaprenyl diphosphate <-> N-acetyl-D-glucosaminyldiphospho-ditrans,octacis-undecaprenol + UDP-N-acetyl-alpha-D-mannosamine  (intracellular)
   Genes: MetaCyc_GHYS_5594_MONOMER

669. citrate hydroxymutase, EC 4.2.1.3
   isocitrate(3-) <-> citrate  (intracellular)
   Genes: BBR47_41960

670. 3-isopropylmalate dehydratase, EC 4.2.1.33
   (2S)-2-isopropylmalate(2-) <-> (2R,3S)-3-isopropylmalate(2-)  (intracellular)
   Genes: BBR47_25330 or BBR47_25320 or MetaCyc_GHYS_2657_MONOMER or MetaCyc_GHYS_2658_MONOMER

671. MNXR24139_i, EC 3.2.2.23
   an AP(apurinic or apyrimidinic) site created by glycosylic bond cleavage <-> a damaged DNA (purine or pyrimidine)  (intracellular)
   Genes: MetaCyc_GHYS_1518_MONOMER or MetaCyc_GHYS_5706_MONOMER

672. MNXR49336_i, EC 5.2.1.8
   peptidylproline (ω = 180) <-> peptidylproline (ω = 0)  (intracellular)
   Genes: MetaCyc_GHYS_136_MONOMER or MetaCyc_GHYS_2530_MONOMER

673. MNXR24028_i, EC 1.20.4.1
   H2O + arsenite(1-) + an oxidized glutaredoxin <-> a reduced glutaredoxin + arsenate(2-)  (intracellular)
   Genes: MetaCyc_GHYS_3465_MONOMER

674. MNXR19906_i, EC 3.4.21.88
   cleaved repressor LexA <-> repressor LexA  (intracellular)
   Genes: MetaCyc_GHYS_3439_MONOMER

675. MNXR61653_i, EC 3.1.26.11
   H2O + a tRNA precursor <-> mature tRNA + a single-stranded oligoribonucleotide  (intracellular)
   Genes: MetaCyc_GHYS_2354_MONOMER

676. MNXR20037_i, EC 5.3.3.14
   a cis-Δ3-decenoyl-[acp] <-> a trans-Δ2-decenoyl-[acp]  (intracellular)

677. MNXR10991_i, EC 3.5.2.2
   H(+) + N-carbamoylglycine <-> hydantoin + H2O  (intracellular)
   Genes: MetaCyc_GHYS_3367_MONOMER

678. MNXR22022_i, EC 3.1.1.1
   H2O + benzyl-6-hydroxy-2-cyclohexene-on-oyl <-> H(+) + benzyl alcohol + 6-hydroxy-2-cyclohexen-one-carboxylate  (intracellular)
   Genes: MetaCyc_GHYS_5687_MONOMER

679. MNXR22021_i, EC 3.1.1.1
   H2O + salicyl-6-hydroxy-2-cyclohexene-on-oyl <-> H(+) + salicyl alcohol + 6-hydroxy-2-cyclohexen-one-carboxylate  (intracellular)
   Genes: MetaCyc_GHYS_5687_MONOMER

680. MNXR19648_i, EC 3.1.21.2
   an AP(apurinic or apyrimidinic) site created by glycosylic bond cleavage <-> AP site removed from DNA  (intracellular)
   Genes: MetaCyc_GHYS_385_MONOMER or MetaCyc_GHYS_2311_MONOMER

681. MNXR55552_i, EC 2.7.6.5
   H(+) + guanosine 3',5'-bis(diphosphate) + AMP <-> ATP + GDP(2-)  (intracellular)
   Genes: MetaCyc_GHYS_1995_MONOMER or MetaCyc_GHYS_4522_MONOMER

682. RXN-14063
   adenosylcobinamide + GTP <-> adenosylcobinamide phosphate(1-) + GDP(2-) + H(+)  (intracellular)

683. MNXR61609_i, EC 2.7.1.156
   H(+) + a purine diphosphate + adenosylcobinamide phosphate(1-) <-> a purine triphosphate + adenosylcobinamide  (intracellular)
   Genes: MetaCyc_GHYS_1353_MONOMER or MetaCyc_GHYS_4071_MONOMER

684. MNXR63988_i, EC 1.17.4.-
   H2O + dGDP + an oxidized NrdH glutaredoxin-like protein <-> GDP(2-) + a reduced NrdH glutaredoxin-like protein  (intracellular)

685. MNXR62119_i, EC 1.17.4.-
   CDP + an oxidized NrdH glutaredoxin-like protein <-> H2O + dCDP + a reduced NrdH glutaredoxin-like protein  (intracellular)

686. MNXR63986_i, EC 1.17.4.-
   UDP + a reduced NrdH glutaredoxin-like protein <-> H2O + dUDP + an oxidized NrdH glutaredoxin-like protein  (intracellular)

687. MNXR63987_i, EC 1.17.4.-
   H2O + dADP + an oxidized NrdH glutaredoxin-like protein <-> ADP + a reduced NrdH glutaredoxin-like protein  (intracellular)

688. MNXR37344_i, EC 3.1.3.25
   H2O + myo-inositol monophosphate <-> myo-inositol + phosphate  (intracellular)
   Genes: MetaCyc_GHYS_1234_MONOMER or MetaCyc_GHYS_4430_MONOMER or MetaCyc_GHYS_4491_MONOMER

689. MNXR58022_i, EC 3.1.3.25
   H2O + 1D-myo-inositol 6-phosphate(2-) <-> myo-inositol + phosphate  (intracellular)

690. MNXR62244_i, EC 3.1.3.25
   myo-inositol + phosphate <-> 1D-myo-inositol (5)-monophosphate + H2O  (intracellular)

691. MNXR63326_i
   H2O + 1D-myo-inositol (2) monophosphate <-> myo-inositol + phosphate  (intracellular)

692. MNXR56429_i, EC 3.1.3.3
   H(+) + serine zwitterion + phosphate <-> H(+) + O-phosphonatooxyserine(2-) + H2O  (intracellular)
   Genes: MetaCyc_GHYS_570_MONOMER

693. MNXR19561_i, EC 2.7.10.1, 2.7.10.2
   H(+) + ADP + a protein-L-tyrosine phosphate <-> ATP + a [protein]-L-tyrosine  (intracellular)
   Genes: MetaCyc_GHYS_237_MONOMER or MetaCyc_GHYS_4411_MONOMER

694. MNXR20666_i, EC 3.1.3.48
   H2O + a protein-L-tyrosine phosphate <-> a [protein]-L-tyrosine + phosphate  (intracellular)
   Genes: MetaCyc_GHYS_969_MONOMER or MetaCyc_GHYS_5645_MONOMER

695. MNXR61929_i, EC 4.1.99.3
   cyclobutadipyrimidine <-> DNA-Adjacent-Pyrimidines  (intracellular)
   Genes: MetaCyc_GHYS_5654_MONOMER

696. MNXR19655_i, EC 3.1.22.4
   DNA combined with exogenous DNA to form a recombinational junction <-> resolution of recombinational junction formation of two intact strands  (intracellular)
   Genes: MetaCyc_GHYS_2017_MONOMER or MetaCyc_GHYS_1977_MONOMER

697. MNXR64194_i, EC 2.4.1.52
   a prenyl-P-P-GlcNAc-ManNAc-P-Gro-(P-Gro)m-(Glc)n + UDP <-> a prenyl-P-P-GlcNAc-ManNAc-P-Gro-(P-Gro)n + UDP-D-glucose(2-)  (intracellular)

698. MNXR24798_i, EC 2.7.8.12
   a prenyl-P-P-GlcNAc-ManNAc-P-Gro-(P-Gro)n + CDP-glycerol(2-) <-> a prenyl-P-P-GlcNAc-ManNAc-P-Gro-(P-Gro)n + CMP  (intracellular)

699. MNXR64193_i, EC 2.7.8.-
   H(+) + 6-O-(1-glycerylphosphonato)-N-acetyl-beta-D-mannosaminyl-(1->4)-N-acetyl-beta-D-glucosaminyl undecaprenyl diphosphate + CMP <-> N-acetyl-beta-D-mannosaminyl-(1->4)-N-acetyl-D-glucosaminyl undecaprenyl diphosphate + CDP-glycerol(2-)  (intracellular)

700. MNXR62102_i, EC 2.5.1.17
   ATP + cob(I)yrinate a,c-diamide <-> adenosylcob(III)yrinate a,c-diamide + triphosphate(4-)  (intracellular)
   Genes: MetaCyc_GHYS_1351_MONOMER

701. MNXR22554_i, EC 3.5.3.1
   H(+) + urea + L-canaline <-> L-canavanine + H2O  (intracellular)
   Genes: MetaCyc_GHYS_328_MONOMER

702. MNXR21193_i, EC 4.1.99.14
   2 H(+) + (5R)-5,6-dihydro-5-(thymidin-7-yl)thymidine (in DNA) <-> thymidylyl-(3'-5')-thymidylate (in DNA)  (intracellular)
   Genes: MetaCyc_GHYS_2250_MONOMER

703. MNXR48354_i, EC 5.4.99.12
   a tRNA pseudouridine38-40 <-> a tRNA uridine38-40  (intracellular)
   Genes: MetaCyc_GHYS_303_MONOMER

704. MNXR24096_i, EC 1.14.13.105
   H(+) + 3-isopropenyl-6-oxoheptanoate <-> 7-hydroxy-4-isopropenyl-7-methyloxepan-2-one  (intracellular)

705. MNXR20792_i
   (S)-4,5-dihydroxypentane-2,3-dione <-> (2S,4S)-2-methyl-2,4-dihydroxydihydrofuran-3-one  (intracellular)

706. MNXR20794_i
   H2O + (2S,4S)-2-methyl-2,4-dihydroxydihydrofuran-3-one <-> (2S,4S)-2-methyl-2,3,3,4-tetrahydroxytetrahydrofuran  (intracellular)

707. MNXR56106_i
   H(+) + picolinate + H2O <-> 2-aminomuconic 6-semialdehyde  (intracellular)

708. MNXR63184_i
   2-acylglycerol <-> a monoacylglycerol  (intracellular)

709. MNXR62124_i
   (S)-4,5-dihydroxypentane-2,3-dione <-> (2R,4S)-2-methyl-2,4-dihydroxydihydrofuran-3-one  (intracellular)

710. MNXR62125_i
   H2O + (2R,4S)-2-methyl-2,4-dihydroxydihydrofuran-3-one <-> (2R,4S)-2-methyltetrahydrofuran-2,3,3,4-tetrol  (intracellular)

711. MNXR63002_i
   2-Hydroxy-2,4-pentadienoate <-> (3Z)-2-oxopent-3-enoate  (intracellular)

712. MNXR63873_i, EC 2.7.7.-
   single-stranded DNA <-> a short RNA Segment  (intracellular)
   Genes: MetaCyc_GHYS_2186_MONOMER

713. MNXR62226_i, EC 4.1.2.25
   glycolaldehyde + 2-amino-6-(hydroxymethyl)-7,8-dihydropteridin-4-ol <-> 7,8-dihydromonapterin  (intracellular)
   Genes: MetaCyc_GHYS_222_MONOMER

714. RXN-14026
   CMP + H2O <-> cytidine + phosphate  (intracellular)

715. MNXR62606_i, EC 3.1.1.29
   H2O + Asn-tRNA(Asn) <-> 2 H(+) + L-asparagine zwitterion + tRNA(Asn)  (intracellular)
   Genes: MetaCyc_GHYS_133_MONOMER

716. MNXR24324_i, EC 3.1.13.1
   AMP + RNase II substrate with no poly-A tail <-> RNase II poly-A substrate mRNA  (intracellular)
   Genes: MetaCyc_GHYS_127_MONOMER or MetaCyc_GHYS_521_MONOMER or MetaCyc_GHYS_1957_MONOMER

717. MNXR61873_i, EC 3.1.1.29
   H2O + N-substituted aminoacyl-tRNA <-> an N-substituted amino acid + polynucleotide  (intracellular)
   Genes: MetaCyc_GHYS_133_MONOMER

718. MNXR63853_i
   polynucleotide <-> tRNA containing 5,6-dihydrouridine  (intracellular)
   Genes: MetaCyc_GHYS_225_MONOMER

719. MNXR61658_i, EC 3.1.26.8
   5S rRNA precursor + 2 H2O <-> a mature 5S-rRNA + 2 oligonucleotide  (intracellular)
   Genes: MetaCyc_GHYS_121_MONOMER

720. MNXR20621_i, EC 1.11.1.7
   2 H2O + 2 a phenoxyl radical of a phenolic donor <-> a phenolic donor + hydrogen peroxide  (intracellular)
   Genes: MetaCyc_GHYS_4711_MONOMER

721. MNXR61737_i, EC 3.2.2.17
   a DNA containing pyrimidine dimer + H2O <-> a DNA containing abasic site  (intracellular)
   Genes: MetaCyc_GHYS_4594_MONOMER

722. MNXR20028_i, EC 4.2.99.18
   a 3'-terminal unsaturated sugar + a 5'-phosphopolynucleotide <-> a DNA containing abasic site  (intracellular)
   Genes: MetaCyc_GHYS_1162_MONOMER

723. MNXR61689_i, EC 3.2.1.14
   H2O + chitin <-> chitodextrin  (intracellular)
   Genes: MetaCyc_GHYS_358_MONOMER or MetaCyc_GHYS_1821_MONOMER

724. MNXR62643_i, EC 3.2.1.14
   H2O + chitodextrin <-> N,N'-diacetylchitobiose  (intracellular)
   Genes: MetaCyc_GHYS_358_MONOMER or MetaCyc_GHYS_1821_MONOMER

725. MNXR62645_i, EC 3.2.1.52
   H2O + beta-D-GlcpNAc-(1->4)-beta-D-GlcpNAc-(1->4)-beta-D-GlcpNAc <-> N-acetyl-D-glucosamine + N,N'-diacetylchitobiose  (intracellular)
   Genes: MetaCyc_GHYS_4865_MONOMER

726. MNXR62644_i, EC 3.2.1.14
   H2O + chitodextrin <-> beta-D-GlcpNAc-(1->4)-beta-D-GlcpNAc-(1->4)-beta-D-GlcpNAc  (intracellular)
   Genes: MetaCyc_GHYS_358_MONOMER or MetaCyc_GHYS_1821_MONOMER

727. MNXR23438_i
   H2O + 7H-purine <-> 2 H(+) + 8-hydroxypurine  (intracellular)

728. (S)-4-Hydroxymandelate racemase, EC 5.1.2.2
   (S)-4-hydroxymandelate <-> (R)-4-hydroxymandelate  (intracellular)
   Genes: MetaCyc_GHYS_3946_MONOMER

729. ATP:D-hexose 6-phosphotransferase, EC 2.7.1.1
   H(+) + D-hexose 6-phosphate + ADP <-> D-hexose + ATP  (intracellular)
   Genes: MetaCyc_GHYS_1831_MONOMER

730. MNXR61838_i, EC 5.99.1.3
   ATP + double-stranded DNA <-> a negatively supercoiled DNA + ADP + phosphate  (intracellular)
   Genes: MetaCyc_GHYS_6_MONOMER or MetaCyc_GHYS_37_MONOMER

731. MNXR20040_i, EC 5.99.1.2
   a negatively supercoiled DNA <-> a relaxed DNA  (intracellular)
   Genes: MetaCyc_GHYS_3393_MONOMER or MetaCyc_GHYS_3394_MONOMER or MetaCyc_GHYS_3623_MONOMER or MetaCyc_GHYS_3930_MONOMER or MetaCyc_GHYS_5125_MONOMER

732. MNXR2316_i, EC 6.3.3.2
   (6R)-5,10-methenyltetrahydrofolate + ADP + phosphate <-> (6S)-5-formyltetrahydrofolate(2-) + ATP  (intracellular)

733. MNXR37688_i, EC 6.2.1.26
   ADP + phosphate + 4-(2'-carboxyphenyl)-4-oxobutyryl-CoA <-> CoA + 2-succinatobenzoate + ATP  (intracellular)
   Genes: MetaCyc_GHYS_2709_MONOMER

734. MNXR24206_i, EC 2.7.7.-
   an insertion sequence element IS30 <-> an insertion sequence IS30 with integrated transposon  (intracellular)
   Genes: MetaCyc_GHYS_1532_MONOMER or MetaCyc_GHYS_1533_MONOMER

735. MNXR58744_i, EC 3.1.1.81
   H2O + N-(3-oxohexanoyl)homoserine lactone <-> H(+) + N-(3-oxohexanoyl)-L-homoserine  (intracellular)
   Genes: MetaCyc_GHYS_3928_MONOMER

736. MNXR19630_i, EC 3.1.1.81
   H2O + an acyl-homoserine lactone <-> an acyl-L-homoserine  (intracellular)
   Genes: MetaCyc_GHYS_3928_MONOMER

737. MNXR20815_i, EC 3.1.1.81
   H2O + HAI-1 <-> H(+) + N-(3-hydroxybutanoyl)-L-homoserine  (intracellular)
   Genes: MetaCyc_GHYS_3928_MONOMER

738. MNXR62415_i, EC 3.2.1.52
   H2O + an N-acetyl-D-galactosalaminyl-[glycoprotein] <-> Polysaccharide + N-acetyl-beta-D-galactosamine  (intracellular)
   Genes: MetaCyc_GHYS_4865_MONOMER

739. MNXR12158_i, EC 3.1.1.81
   H2O + VAI-2 <-> H(+) + N-(octanoyl)-L-homoserine  (intracellular)
   Genes: MetaCyc_GHYS_3928_MONOMER

740. MNXR12095_i, EC 3.1.1.81
   H2O + N-(3-oxododecanoyl)homoserine lactone <-> H(+) + N-(3-oxododecanoyl)-L-homoserine  (intracellular)
   Genes: MetaCyc_GHYS_3928_MONOMER

741. MNXR62139_i, EC 3.1.1.81
   H2O + N-butyryl-L-homoserine lactone <-> H(+) + N-(butyryl)-L-homoserine  (intracellular)
   Genes: MetaCyc_GHYS_3928_MONOMER

742. MNXR20567_i, EC 2.7.1.59
   H(+) + N-acetyl-D-glucosamine 6-phosphate + ADP <-> N-acetyl-beta-D-glucosamine + ATP  (intracellular)

743. MNXR63890_i, EC 3.2.1.52
   N-acetyl-beta-D-glucosamine + 1,6-anhydro-N-acetyl-beta-muramate <-> N-acetyl-β-D-glucosamine(anhydrous)-N-acetylmuramate + H2O  (intracellular)
   Genes: MetaCyc_GHYS_4865_MONOMER

744. MNXR24228_i, EC 3.5.1.28
   GlcNAc-1,6-anhMurNAc-L-Ala-γ-D-Glu-DAP-D-Ala + H2O <-> N-acetyl-β-D-glucosamine(anhydrous)-N-acetylmuramate + L-alanyl-gamma-D-glutamyl-meso-diaminopimelate-D-alanine  (intracellular)
   Genes: MetaCyc_GHYS_306_MONOMER or MetaCyc_GHYS_1515_MONOMER or MetaCyc_GHYS_1999_MONOMER or MetaCyc_GHYS_2380_MONOMER or MetaCyc_GHYS_2562_MONOMER or MetaCyc_GHYS_3645_MONOMER or MetaCyc_GHYS_4068_MONOMER or MetaCyc_GHYS_5247_MONOMER

745. MNXR12096_i, EC 3.1.1.81
   H2O + AAI <-> H(+) + N-(3-oxooctanoyl)-L-homoserine  (intracellular)
   Genes: MetaCyc_GHYS_3928_MONOMER

746. RXN-14006
   S-methyl-5-thio-D-ribulose 1-phosphate(2-) <-> 1-methylthio-xylulose 5-phosphate: C6H11O7PS  (intracellular)
   Genes: MetaCyc_GHYS_5050_MONOMER

747. MNXR11325_i, EC 2.7.8.26
   H(+) + GMP(3-) + adenosylcobalamin 5'-phosphate <-> adenosylcobinamide-GDP + alpha-ribazole 5'-phosphate(2-)  (intracellular)
   Genes: MetaCyc_GHYS_1354_MONOMER

748. MNXR62032_i, EC 5.1.99.1
   (S)-methylmalonyl-CoA <-> (R)-methylmalonyl-CoA  (intracellular)

749. MNXR24216_i, EC 3.2.2.20
   3-methyladenine + a DNA containing a purinic site <-> a DNA with alkylated adenine + H2O  (intracellular)
   Genes: MetaCyc_GHYS_5270_MONOMER

750. MNXR63918_i, EC 3.1.2.-
   H2O + 3-trans,5-cis-tetradecadienoyl-CoA <-> H(+) + CoA + 3-trans,5-cis-tetradecadienoate  (intracellular)

751. MNXR63919_i
   3-trans,5-cis-tetradecadienoyl-CoA <-> 2-trans,5-cis-tetradecadienoyl-CoA  (intracellular)

752. MNXR24269_i
   H2O + 2-trans,5-cis-tetradecadienoyl-CoA <-> 3-hydroxy-5-cis-tetradecenoyl-CoA  (intracellular)
   Genes: MetaCyc_GHYS_2982_MONOMER

753. Nomega,Nomega'-dimethyl-L-arginine dimethylamidohydrolase, EC 3.5.3.18
   H2O + N(omega),N(omega)-dimethyl-L-arginine <-> L-citrulline zwitterion + dimethylaminium  (intracellular)
   Genes: MetaCyc_GHYS_5763_MONOMER

754. MNXR9339_i, EC 3.1.3.73
   H2O + adenosylcobalamin 5'-phosphate <-> adenosylcobalamin + phosphate  (intracellular)
   Genes: MetaCyc_GHYS_1355_MONOMER

755. MNXR63871_i
   ADP + single-stranded DNA + phosphate <-> a supercoiled duplex DNA + ATP  (intracellular)
   Genes: MetaCyc_GHYS_778_MONOMER or MetaCyc_GHYS_2551_MONOMER or MetaCyc_GHYS_3034_MONOMER or MetaCyc_GHYS_3838_MONOMER or MetaCyc_GHYS_4160_MONOMER or MetaCyc_GHYS_5214_MONOMER or MetaCyc_GHYS_5561_MONOMER or MetaCyc_GHYS_5847_MONOMER or MetaCyc_GHYS_6091_MONOMER

756. beta-Lactamhydrolase, EC 3.5.2.6
   beta-lactam + H2O <-> a substituted β-amino acid  (intracellular)
   Genes: MetaCyc_GHYS_1316_MONOMER or MetaCyc_GHYS_4780_MONOMER

757. MNXR24138_i, EC 4.2.99.18
   a DNA containing a apyrimidinic site <-> a damaged DNA pyrimidine  (intracellular)
   Genes: MetaCyc_GHYS_1162_MONOMER

758. BIOMASS_REACTION
   glycine + L-tyrosine zwitterion + L-aspartate(1-) + L-lysinium(1+) + L-threonine zwitterion + L-isoleucine zwitterion + L-leucine zwitterion + L-valine zwitterion + L-argininium(1+) + L-asparagine zwitterion + glutamate(1-) + L-glutamine zwitterion + L-proline + L-histidine zwitterion + L-alanine zwitterion + L-serine + L-cysteine zwitterion + L-methionine zwitterion + L-phenylalanine + L-tryptophan zwitterion + AMP + GMP(3-) + CMP + UMP(2-) + dAMP + dGMP(2-) + dCMP(2-) + dTMP + glycogen + ATP -> ADP + phosphate + biomass  (biomass)

759. ATP:protein phosphotransferase, EC 2.7.1.13, 2.7.11.1, 2.7.11.10, 2.7.11.11, 2.7.11.12, 2.7.11.13, 2.7.11.17, 2.7.11.21, 2.7.11.22, 2.7.11.24, 2.7.11.25, 2.7.11.30, 2.7.11.8, 2.7.11.9, 2.7.12.1, 2.7.12.2
   ATP + protein polypeptide chain <-> a phosphoprotein + ADP  (intracellular)
   Genes: MetaCyc_GHYS_150_MONOMER or MetaCyc_GHYS_569_MONOMER or MetaCyc_GHYS_1194_MONOMER or MetaCyc_GHYS_3856_MONOMER or MetaCyc_GHYS_5446_MONOMER or MetaCyc_GHYS_572_MONOMER

760. Phosphoprotein phosphohydrolase, EC 3.1.3.16
   H2O + a phosphoprotein <-> protein polypeptide chain + phosphate  (intracellular)
   Genes: MetaCyc_GHYS_148_MONOMER or MetaCyc_GHYS_3857_MONOMER

761. MNXR19827_i, EC 3.4.11.-, 3.4.11.2, 3.4.21.-
   polypeptide <-> 2 polypeptide  (intracellular)
   Genes: MetaCyc_GHYS_2191_MONOMER or MetaCyc_GHYS_2230_MONOMER or MetaCyc_GHYS_2361_MONOMER

762. MNXR20759_i, EC 5.3.2.5
   H(+) + 5-(methylsulfanyl)-2,3-dioxopentyl phosphate(2-) <-> 5-(methylsulfanyl)-2,3-dioxopentyl phosphate(2-)  (intracellular)
   Genes: MetaCyc_GHYS_5050_MONOMER

763. MNXR63593_i, EC 1.11.1.7
   hydrogen peroxide + 2 Betanidin <-> betanidin quinone + 2 H2O + Betanidin  (intracellular)
   Genes: MetaCyc_GHYS_4711_MONOMER